Lactobacillus casei strain LC5 (Tjmoutinho/Lactobacillus): Alanine, aspartate and glutamate metabolism
Organism: Lacticaseibacillus casei
12 reactions and 13 genes.
The model file names no subsystems; reactions are grouped by the subsystem or pathway that their identifiers have in BiGG, VMH, KEGG or MetaCyc, so a group may be only a fragment of its pathway.

1. Succinate-semialdehyde:NADP+ oxidoreductase (rxn00509_c), EC 1.2.1.16, 1.2.1.79
   H2O + NADP + 4-Oxobutanoate → NADPH + Succinate + 2 H+  (cytosol)
   Genes: 1582__SBML_DOTcSBML_DOT__peg_._2251

2. N-Acetyl-L-aspartate amidohydrolase (rxn00345_c), EC 3.5.1.15
   H2O + N-Acetyl-L-aspartate ⇌ Acetate + L-Aspartate  (cytosol)
   Genes: 1582__SBML_DOTcSBML_DOT__peg_._2891

3. L-Aspartate:2-oxoglutarate aminotransferase (rxn00260_c), EC 2.6.1.1
   2-Oxoglutarate + L-Aspartate ⇌ L-Glutamate + Oxaloacetate  (cytosol)
   Genes: 1582__SBML_DOTcSBML_DOT__peg_._1083 or 1582__SBML_DOTcSBML_DOT__peg_._1505 or 1582__SBML_DOTcSBML_DOT__peg_._321

4. L-Glutamate:ammonia ligase (ADP-forming) (rxn00187_c), EC 6.3.1.2
   ATP + NH3 + L-Glutamate → ADP + Phosphate + L-Glutamine + H+  (cytosol)
   Genes: 1582__SBML_DOTcSBML_DOT__peg_._1659

5. L-Glutamate:NADP+ oxidoreductase (deaminating) (rxn00184_c), EC 1.4.1.3, 1.4.1.4
   H2O + NADP + L-Glutamate ⇌ NADPH + NH3 + 2-Oxoglutarate + H+  (cytosol)
   Genes: 1582__SBML_DOTcSBML_DOT__peg_._555

6. L-Citrulline:L-aspartate ligase (AMP-forming) (rxn01434_c), EC 6.3.4.5
   ATP + L-Aspartate + Citrulline ⇌ PPi + AMP + 2 H+ + L-Argininosuccinate  (cytosol)
   Genes: 1582__SBML_DOTcSBML_DOT__peg_._2956

7. 2-(Nomega-L-arginino)succinate arginine-lyase (fumarate-forming) (rxn00802_c), EC 4.3.2.1
   L-Argininosuccinate ⇌ L-Arginine + Fumarate  (cytosol)
   Genes: 1582__SBML_DOTcSBML_DOT__peg_._2957

8. L-Aspartate ammonia-lyase (rxn00347_c), EC 3.5.1.38, 4.3.1.1
   L-Aspartate ⇌ NH3 + Fumarate  (cytosol)
   Genes: 1582__SBML_DOTcSBML_DOT__peg_._3014

9. Succinate-semialdehyde:NAD+ oxidoreductase (rxn00508_c), EC 1.2.1.16, 1.2.1.24
   H2O + NAD + 4-Oxobutanoate → NADH + Succinate + 2 H+  (cytosol)
   Genes: 1582__SBML_DOTcSBML_DOT__peg_._2251

10. Carbon-dioxide:ammonia ligase (ADP-forming,carbamate-phosphorylating) (rxn00113_c), EC 6.3.4.16, 6.3.4.16-
   H2O + 2 ATP + CO2 + NH3 ⇌ 2 ADP + Phosphate + 3 H+ + Carbamoylphosphate  (cytosol)
   Genes: 1582__SBML_DOTcSBML_DOT__peg_._2591

11. L-Alanine:NAD+ oxidoreductase (deaminating) (rxn00278_c), EC 1.4.1.1
   H2O + NAD + L-Alanine ⇌ NADH + NH3 + Pyruvate + H+  (cytosol)
   Genes: 1582__SBML_DOTcSBML_DOT__peg_._2155

12. L-Asparagine amidohydrolase (rxn00342_c), EC 3.5.1.1, 3.5.1.38
   H2O + L-Asparagine → NH3 + L-Aspartate  (cytosol)
   Genes: 1582__SBML_DOTcSBML_DOT__peg_._2222

Genes: 1582__SBML_DOTcSBML_DOT__peg_._2251, 1582__SBML_DOTcSBML_DOT__peg_._2957, 1582__SBML_DOTcSBML_DOT__peg_._2891, 1582__SBML_DOTcSBML_DOT__peg_._1659, 1582__SBML_DOTcSBML_DOT__peg_._2591, 1582__SBML_DOTcSBML_DOT__peg_._555, 1582__SBML_DOTcSBML_DOT__peg_._2155, 1582__SBML_DOTcSBML_DOT__peg_._1083, 1582__SBML_DOTcSBML_DOT__peg_._1505, 1582__SBML_DOTcSBML_DOT__peg_._321, 1582__SBML_DOTcSBML_DOT__peg_._2956, 1582__SBML_DOTcSBML_DOT__peg_._2222, 1582__SBML_DOTcSBML_DOT__peg_._3014